One subsystem of Path2Models BMID000000141863, a genome-scale metabolic model of Paenibacillus polymyxa (strain E681): 18 reactions and 33 genes.
The model assigns no subsystems; reactions are grouped by the KEGG pathway of their KEGG reaction, so a group may be only a fragment of its pathway. Arrows are two-way because the pipeline did not curate directions.

- CoA + acetoacetyl-CoA(4-) <-> 2 acetyl-CoA(4-) in the intracellular. Acetyl-CoA:acetyl-CoA C-acetyltransferase (EC 2.3.1.16, 2.3.1.9), encoded by PPE_01175. KEGG R00238.
- H(+) + CO(2) + reduced ferredoxin + acetyl-CoA(4-) <-> CoA + oxidized ferredoxin + pyruvate in the intracellular. pyruvate:ferredoxin 2-oxidoreductase (CoA-acetylating) (EC 1.2.7.-, 1.2.7.1), encoded by PPE_02798 or PPE_02799 or PPE_02529 or PPE_02530 or PPE_02531 or PPE_02532 or PPE_02823 or PPE_02874 or MetaCyc_GH6J_2789_MONOMER or MetaCyc_GH6J_2790_MONOMER. KEGG R01196.
- H(+) + 2 pyruvate <-> CO(2) + 2-acetyllactate in the intracellular. pyruvate:pyruvate acetaldehydetransferase (decarboxylating) (EC 2.2.1.6, 4.1.3.18), encoded by PPE_00080 or PPE_01370 or PPE_01371 or PPE_02046 or MetaCyc_GH6J_1365_MONOMER or MetaCyc_GH6J_1366_MONOMER or MetaCyc_GH6J_2040_MONOMER. KEGG R00006, R00226.
- H(+) + 2-acetyllactate <-> CO(2) + (R)-acetoin in the intracellular. 2-Acetolactate carboxy-lyase (EC 4.1.1.5), encoded by PPE_02045 or MetaCyc_GH6J_2039_MONOMER. KEGG R02947, R02948.
- H(+) + L-glutamate <-> CO(2) + 4-aminobutanoate in the intracellular. L-glutamate 1-carboxy-lyase (4-aminobutanoate-forming) (EC 4.1.1.15, 4.1.1.19), encoded by MetaCyc_GH6J_3431_MONOMER. KEGG R00261.
- 4-oxobutanoate + L-glutamate <-> 4-aminobutanoate + 2-oxoglutarate in the intracellular. 4-aminobutanoate:2-oxoglutarate aminotransferase (EC 2.6.1.19), encoded by PPE_02351. KEGG R01648.
- 4-oxobutanoate + L-alanine zwitterion <-> 4-aminobutanoate + pyruvate in the intracellular. 4-aminobutyrate transaminase (pyruvate dependent) (EC 2.6.1.-, 2.6.1.96), encoded by PPE_02351. KEGG R10178.
- CoA + pyruvate <-> acetyl-CoA(4-) + formate in the intracellular. Acetyl-CoA:formate C-acetyltransferase (EC 1.97.1.4, 2.3.1.54), encoded by PPE_02874 or PPE_02529 or PPE_02530 or PPE_02531 or PPE_02532 or PPE_02798 or PPE_02799 or PPE_02823 or MetaCyc_GH6J_2864_MONOMER. KEGG R00212.
- acetyl-CoA(4-) + butyrate <-> butanoyl-CoA + acetate in the intracellular. Butanoyl-CoA:acetate CoA-transferase (EC 2.8.3.8), encoded by PPE_01173 or MetaCyc_GH6J_1168_MONOMER. KEGG R01179.
- H(+) + NADH(2-) + butanoyl-CoA <-> butanal + CoA + NAD(+) in the intracellular. butanal:NAD+ oxidoreductase (CoA-acylating) (EC 1.2.1.10, 1.2.1.57), encoded by PPE_02875. KEGG R01172.
- H(+) + NADH(2-) + butanal <-> butan-1-ol + NAD(+) in the intracellular. R03544 (EC 1.1.1.-), encoded by PPE_03553 or MetaCyc_GH6J_3538_MONOMER. KEGG R03544.
- H(+) + butanal + NADPH <-> butan-1-ol + NADP(+) in the intracellular. R03545 (EC 1.1.1.-), encoded by PPE_03553 or MetaCyc_GH6J_2865_MONOMER. KEGG R03545.
- H(+) + acetoacetyl-CoA(4-) + NADPH <-> (S)-3-hydroxybutanoyl-CoA(4-) + NADP(+) in the intracellular. (S)-3-Hydroxybutanoyl-CoA:NADP+ oxidoreductase (EC 1.1.1.157, 1.1.1.35), encoded by PPE_02700. KEGG R01976.
- H(+) + NADH(2-) + acetoacetyl-CoA(4-) <-> (S)-3-hydroxybutanoyl-CoA(4-) + NAD(+) in the intracellular. (S)-3-Hydroxybutanoyl-CoA:NAD+ oxidoreductase (EC 1.1.1.157, 1.1.1.211, 1.1.1.35), encoded by PPE_02700. KEGG R01975.
- H2O + crotonoyl-CoA(4-) <-> (S)-3-hydroxybutanoyl-CoA(4-) in the intracellular. (S)-3-Hydroxybutanoyl-CoA hydro-lyase (EC 4.2.1.-, 4.2.1.116, 4.2.1.17, 4.2.1.55), no gene assigned. KEGG R03026.
- H(+) + butanoyl-CoA + NADPH <-> butanal + CoA + NADP(+) in the intracellular. butanal:NADP+ oxidoreductase (CoA-acylating) (EC 1.2.1.10, 1.2.1.57), encoded by MetaCyc_GH6J_2865_MONOMER. KEGG R01173.
- diphosphate(3-) + AMP + butanoyl-CoA <-> CoA + ATP + butyrate in the intracellular. Butanoate:CoA ligase (AMP-forming) (EC 6.2.1.2, 6.2.1.30), encoded by PPE_01173. KEGG R01176.
- succinate(2-) + Ubiquinone <-> Ubiquinol + fumarate(2-) in the intracellular. Succinate:ubiquinone oxidoreductase (EC 1.3.5.1), encoded by PPE_03867 or PPE_03868 or PPE_03869. KEGG R02164.

Genes: PPE_02798, PPE_02799, PPE_02529, PPE_02530, PPE_02531, PPE_02532, PPE_02823, PPE_02874, MetaCyc_GH6J_2789_MONOMER, MetaCyc_GH6J_2790_MONOMER, PPE_01175, PPE_02351, PPE_00080, PPE_01370, PPE_01371, PPE_02046, MetaCyc_GH6J_1365_MONOMER, MetaCyc_GH6J_1366_MONOMER, MetaCyc_GH6J_2040_MONOMER, PPE_02700, MetaCyc_GH6J_2864_MONOMER, PPE_02875, PPE_03553, MetaCyc_GH6J_3538_MONOMER, MetaCyc_GH6J_2865_MONOMER, PPE_01173, MetaCyc_GH6J_1168_MONOMER, PPE_02045, MetaCyc_GH6J_2039_MONOMER, PPE_03867, PPE_03868, PPE_03869, MetaCyc_GH6J_3431_MONOMER

Subsystem: Butanoate metabolism